One subsystem of Path2Models BMID000000140401, a genome-scale metabolic model of Geobacter sp. (strain M18): 17 reactions and 31 genes.
The model assigns no subsystems; reactions are grouped by the KEGG pathway of their KEGG reaction, so a group may be only a fragment of its pathway. Arrows are two-way because the pipeline did not curate directions.

- ATP + L-aspartate(1-) <=> 4-phosphonato-L-aspartic acid(2-) + ADP in the intracellular. ATP:L-aspartate 4-phosphotransferase (EC 2.7.2.4), encoded by GM18_1122 or MetaCyc_GHZL_480_MONOMER or MetaCyc_GHZL_1153_MONOMER.
- H(+) + 4-phosphonato-L-aspartic acid(2-) + NADPH <=> L-aspartate 4-semialdehyde + NADP(+) + phosphate in the intracellular. L-Aspartate-4-semialdehyde:NADP+ oxidoreductase (phosphorylating) (EC 1.2.1.11), encoded by GM18_0809 or GM18_0810 or MetaCyc_GHZL_825_MONOMER or MetaCyc_GHZL_826_MONOMER.
- H(+) + NADH(2-) + L-aspartate 4-semialdehyde <=> L-homoserine zwitterion + NAD(+) in the intracellular. L-Homoserine:NAD+ oxidoreductase (EC 1.1.1.3), encoded by GM18_3006.
- H(+) + L-aspartate 4-semialdehyde + NADPH <=> L-homoserine zwitterion + NADP(+) in the intracellular. L-homoserine:NADP+ oxidoreductase (EC 1.1.1.3), encoded by GM18_3006 or MetaCyc_GHZL_3057_MONOMER.
- H(+) + NADPH + (S)-2,3-dihydrodipicolinate <=> (S)-2,3,4,5-tetrahydrodipicolinate(2-) + NADP(+) in the intracellular. 2,3,4,5-Tetrahydrodipicolinate:NADP+ oxidoreductase (EC 1.3.1.26), encoded by GM18_0329 or GM18_4514.
- H(+) + H2O + (S)-2,3,4,5-tetrahydrodipicolinate(2-) + L-glutamate <=> 2-oxoglutarate + (2S,6S)-2,6-diaminopimelic acid dizwitterion in the intracellular. LL-2,6-diaminoheptanedioate:2-oxoglutarate aminotransferase (EC 2.6.1.83), encoded by GM18_4513 or MetaCyc_GHZL_4590_MONOMER.
- (2S,6S)-2,6-diaminopimelic acid dizwitterion <=> meso-2,6-diaminopimelic acid dizwitterion in the intracellular. LL-2,6-Diaminoheptanedioate 2-epimerase (EC 5.1.1.7), encoded by GM18_0436 or MetaCyc_GHZL_444_MONOMER.
- H(+) + meso-2,6-diaminopimelic acid dizwitterion <=> CO(2) + L-lysinium(1+) in the intracellular. meso-2,6-diaminoheptanedioate carboxy-lyase (L-lysine-forming) (EC 4.1.1.20), encoded by GM18_2719 or GM18_4516 or MetaCyc_GHZL_2767_MONOMER or MetaCyc_GHZL_4593_MONOMER.
- H(+) + UDP-N-acetylmuramoyl-L-alanyl-D-gamma-glutamyl-meso-2,6-diaminoheptanedioate(4-) + ADP + phosphate <=> ATP + meso-2,6-diaminopimelic acid dizwitterion + UDP-N-acetylmuramoyl-L-alanyl-D-glutamate(4-) in the intracellular. UDP-N-acetylmuramoyl-L-alanyl-D-glutamate:(L)-meso-2,6-diaminoheptanedioate gamma-ligase (ADP-forming) (EC 6.3.2.13), encoded by GM18_3892 or MetaCyc_GHZL_3964_MONOMER.
- acetate + (2S,6S)-2,6-diaminopimelic acid dizwitterion <=> N-acetyl-LL-2,6-diaminopimelate(1-) + H2O in the intracellular. N6-Acetyl-LL-2,6-diaminoheptanedioate amidohydrolase (EC 3.5.1.47), encoded by MetaCyc_GHZL_2039_MONOMER.
- H2O + 2-oxoglutarate + acetyl-CoA(4-) <=> H(+) + (2R)-homocitrate + CoA in the intracellular. acetyl-CoA:2-oxoglutarate C-acetyltransferase (thioester-hydrolysing, carboxymethyl forming) (EC 2.3.3.14, 4.1.3.21), encoded by GM18_1861 or MetaCyc_GHZL_1897_MONOMER.
- H2O + but-1-ene-1,2,4-tricarboxylate <=> (2R)-homocitrate in the intracellular. 2-Hydroxybutane-1,2,4-tricarboxylate hydro-lyase (EC 4.2.1.114, 4.2.1.36, 4.2.1.79), encoded by GM18_1971 or GM18_2068.
- H(+) + NADH(2-) + (S)-2,3-dihydrodipicolinate <=> (S)-2,3,4,5-tetrahydrodipicolinate(2-) + NAD(+) in the intracellular. 2,3,4,5-Tetrahydrodipicolinate:NAD+ oxidoreductase (EC 1.3.1.26), encoded by GM18_0329 or GM18_4514.
- H(+) + H2O + (S)-2,3,4,5-tetrahydrodipicolinate(2-) <=> (S)-2-amino-6-oxopimelate in the intracellular. R04336 (EC 3.5.99.-), no gene assigned.
- pyruvate + L-aspartate 4-semialdehyde <=> H(+) + H2O + (4S)-4-hydroxy-2,3,4,5-tetrahydro-(2S)-dipicolinate in the intracellular. L-aspartate-4-semialdehyde hydro-lyase [adding pyruvate and cyclizing; (2S,4S)-4-hydroxy-2,3,4,5-tetrahydrodipicolinate-forming] (EC 4.3.3.-, 4.3.3.7), encoded by GM18_4515 or MetaCyc_GHZL_4592_MONOMER.
- H(+) + UDP-N-acetylmuramoyl-L-alanyl-D-glutamyl-6-carboxy-L-lysyl-D-alanyl-D-alanine + ADP + phosphate <=> UDP-N-acetylmuramoyl-L-alanyl-D-gamma-glutamyl-meso-2,6-diaminoheptanedioate(4-) + ATP + D-alanyl-D-alanine in the intracellular. UDP-N-acetylmuramoyl-L-alanyl-D-glutamyl-meso-2,6-diaminoheptanedioate:D-alanyl-D-alanine ligase(ADP-forming) (EC 6.3.2.10, 6.3.2.15), encoded by GM18_3891 or MetaCyc_GHZL_3963_MONOMER.
- H2O + but-1-ene-1,2,4-tricarboxylate <=> (1R,2S)-homoisocitrate in the intracellular. Homoisocitrate hydro-lyase (EC 4.2.1.114, 4.2.1.36), encoded by MetaCyc_GHZL_2650_MONOMER.

Genes: GM18_1122, MetaCyc_GHZL_480_MONOMER, MetaCyc_GHZL_1153_MONOMER, GM18_0809, GM18_0810, MetaCyc_GHZL_825_MONOMER, MetaCyc_GHZL_826_MONOMER, GM18_3006, MetaCyc_GHZL_3057_MONOMER, GM18_4513, MetaCyc_GHZL_4590_MONOMER, GM18_3891, MetaCyc_GHZL_3963_MONOMER, GM18_4515, MetaCyc_GHZL_4592_MONOMER, GM18_0329, GM18_4514, GM18_0436, MetaCyc_GHZL_444_MONOMER, GM18_2719, GM18_4516, MetaCyc_GHZL_2767_MONOMER, MetaCyc_GHZL_4593_MONOMER, GM18_1861, MetaCyc_GHZL_1897_MONOMER, GM18_3892, MetaCyc_GHZL_3964_MONOMER, GM18_1971, GM18_2068, MetaCyc_GHZL_2650_MONOMER, MetaCyc_GHZL_2039_MONOMER

Subsystem: Lysine biosynthesis